Lysine biosynthesis - Rhizobium leguminosarum bv. trifolii WSM2304
KEGG pathway rlt00300
Organism: Rhizobium leguminosarum bv. trifolii WSM2304 (Prokaryotes > Bacteria > Alphaproteobacteria > Rhizobium)
Projected from a reference pathway through KEGG orthologs, so not all of it need apply to this organism.
Only part of this genome's gene assignments is listed here.
Class: Metabolism > Amino acid metabolism

Lysine biosynthesis, succinyl-DAP pathway, aspartate => lysine (module M00016, complete in this genome)
Step 1: L-Aspartate => 4-Phospho-L-aspartate. ATP + L-Aspartate <=> ADP + 4-Phospho-L-aspartate (R00480, EC 2.7.2.4). Catalysed by aspartate kinase: Rleg2_3526.
Step 2: 4-Phospho-L-aspartate => L-Aspartate 4-semialdehyde. L-Aspartate 4-semialdehyde + Orthophosphate + NADP+ <=> 4-Phospho-L-aspartate + NADPH + H+ (R02291, EC 1.2.1.11). Catalysed by aspartate-semialdehyde dehydrogenase: Rleg2_3908.
Step 3: L-Aspartate 4-semialdehyde => (2S,4S)-4-Hydroxy-2,3,4,5-tetrahydrodipicolinate. L-Aspartate 4-semialdehyde + Pyruvate <=> (2S,4S)-4-Hydroxy-2,3,4,5-tetrahydrodipicolinate + H2O (R10147, EC 4.3.3.7). Catalysed by 4-hydroxy-tetrahydrodipicolinate synthase: Rleg2_0989, Rleg2_2534, Rleg2_3658, Rleg2_4793, Rleg2_4823, Rleg2_4841, Rleg2_5061, Rleg2_5078, Rleg2_5278, Rleg2_5443, Rleg2_5466, Rleg2_6449.
Step 4: (2S,4S)-4-Hydroxy-2,3,4,5-tetrahydrodipicolinate => 2,3,4,5-Tetrahydrodipicolinate. 2,3,4,5-Tetrahydrodipicolinate + NAD+ + H2O <=> (2S,4S)-4-Hydroxy-2,3,4,5-tetrahydrodipicolinate + NADH + H+ (R04198, EC 1.17.1.8). Catalysed by 4-hydroxy-tetrahydrodipicolinate reductase: Rleg2_2244, Rleg2_4127. Alternatively: 2,3,4,5-Tetrahydrodipicolinate + NADP+ + H2O <=> (2S,4S)-4-Hydroxy-2,3,4,5-tetrahydrodipicolinate + NADPH + H+ (R04199, EC 1.17.1.8). Catalysed by 4-hydroxy-tetrahydrodipicolinate reductase: Rleg2_2244, Rleg2_4127.
Step 5: 2,3,4,5-Tetrahydrodipicolinate => N-Succinyl-2-L-amino-6-oxoheptanedioate. Succinyl-CoA + 2,3,4,5-Tetrahydrodipicolinate + H2O <=> CoA + N-Succinyl-2-L-amino-6-oxoheptanedioate (R04365, EC 2.3.1.117). Catalysed by 2,3,4,5-tetrahydropyridine-2,6-dicarboxylate N-succinyltransferase: Rleg2_0062.
Step 6: N-Succinyl-2-L-amino-6-oxoheptanedioate <=> N-Succinyl-LL-2,6-diaminoheptanedioate. N-Succinyl-LL-2,6-diaminoheptanedioate + 2-Oxoglutarate <=> N-Succinyl-2-L-amino-6-oxoheptanedioate + L-Glutamate (R04475, EC 2.6.1.17). Catalysed by acetylornithine/N-succinyldiaminopimelate aminotransferase: Rleg2_0175.
Step 7: N-Succinyl-LL-2,6-diaminoheptanedioate => LL-2,6-Diaminoheptanedioate. N-Succinyl-LL-2,6-diaminoheptanedioate + H2O <=> Succinate + LL-2,6-Diaminoheptanedioate (R02734, EC 3.5.1.18). Catalysed by succinyl-diaminopimelate desuccinylase: Rleg2_0061.
Step 8: LL-2,6-Diaminoheptanedioate <=> meso-2,6-Diaminoheptanedioate (R02735, EC 5.1.1.7). Catalysed by diaminopimelate epimerase: Rleg2_3748.
Step 9: meso-2,6-Diaminoheptanedioate => L-Lysine. meso-2,6-Diaminoheptanedioate <=> L-Lysine + CO2 (R00451, EC 4.1.1.20). Catalysed by diaminopimelate decarboxylase: Rleg2_3567.

Further reactions
- meso-2,6-Diaminoheptanedioate => UDP-N-acetylmuramoyl-L-alanyl-gamma-D-glutamyl-meso-2,6-diaminopimelate. ATP + UDP-N-acetylmuramoyl-L-alanyl-D-glutamate + meso-2,6-Diaminoheptanedioate <=> ADP + Orthophosphate + UDP-N-acetylmuramoyl-L-alanyl-gamma-D-glutamyl-meso-2,6-diaminopimelate (R02788, EC 6.3.2.13). Catalysed by UDP-N-acetylmuramoyl-L-alanyl-D-glutamate--2,6-diaminopimelate ligase: Rleg2_2599.
- UDP-N-acetylmuramoyl-L-alanyl-gamma-D-glutamyl-meso-2,6-diaminopimelate => UDP-N-acetylmuramoyl-L-alanyl-D-glutamyl-6-carboxy-L-lysyl-D-alanyl-D-alanine. ATP + UDP-N-acetylmuramoyl-L-alanyl-gamma-D-glutamyl-meso-2,6-diaminopimelate + D-Alanyl-D-alanine <=> ADP + Orthophosphate + UDP-N-acetylmuramoyl-L-alanyl-D-glutamyl-6-carboxy-L-lysyl-D-alanyl-D-alanine (R04617, EC 6.3.2.10). Catalysed by UDP-N-acetylmuramoyl-tripeptide--D-alanyl-D-alanine ligase: Rleg2_2598.
- L-Homoserine <=> L-Aspartate 4-semialdehyde. L-Homoserine + NAD+ <=> L-Aspartate 4-semialdehyde + NADH + H+ (R01773, EC 1.1.1.3). Catalysed by homoserine dehydrogenase: Rleg2_1545, Rleg2_5063.
- L-Homoserine <=> L-Aspartate 4-semialdehyde. L-Homoserine + NADP+ <=> L-Aspartate 4-semialdehyde + NADPH + H+ (R01775, EC 1.1.1.3). Catalysed by homoserine dehydrogenase: Rleg2_1545, Rleg2_5063.

Modules complete in this genome
- Lysine biosynthesis, succinyl-DAP pathway, aspartate => lysine (M00016)
